Lactobacillus paracasei subsp. paracasei Lpp37 (Tjmoutinho/Lactobacillus): Geraniol degradation
Organism: Lacticaseibacillus paracasei subsp. paracasei Lpp37
3 reactions and 1 gene.
The model file names no subsystems; reactions are grouped by the subsystem or pathway that their identifiers have in BiGG, VMH, KEGG or MetaCyc, so a group may be only a fragment of its pathway.

- H2O + NAD + Geranial ⇌ NADH + 2 H+ + Geranic acid in the cytosol. rxn07875 (EC 1.2.1.-, 1.2.1.86), encoded by 1256210_._3_._peg_._1760.
- H2O + NAD + (R)-(+)-Citronellal ⇌ NADH + 2 H+ + Citronellate in the cytosol. rxn07876 (EC 1.2.1.-), encoded by 1256210_._3_._peg_._1760.
- H2O + NAD + (S)-(-)-Citronellal ⇌ NADH + 2 H+ + Citronellate in the cytosol. rxn07885 (EC 1.2.1.-), encoded by 1256210_._3_._peg_._1760.